Carbohydrate Metabolism in an organism or community that the file does not name
Subsystem of SRR9222181.asm1 (Gibbons-Lab/2021_microbiome_course_data), a genome-scale metabolic model of an organism or community that the file does not name. It holds 3 reactions and 2 genes.
The model file names no subsystems; reactions are grouped by the subsystem or pathway that their identifiers have in BiGG, VMH, KEGG or MetaCyc, so a group may be only a fragment of its pathway.

reaction | equation | compartment | EC | gene rule | PMID
ACOAM: Acetate CoA ligase AMP-forming | Acetate + ATP → Acetyl adenylate + Diphosphate | cytosol | - | k141_643_5 | -
AACLAM: Acetyl adenylate CoA ligase AMP-forming | Acetyl adenylate + Coenzyme A ⇌ Acetyl-CoA + AMP | cytosol | - | k141_643_5 | -
AMANK_1: N-acetyl-D-mannosamine kinase | N-Acetyl-D-mannosamine + ATP → N-Acetyl-D-mannosamine 6-phosphate + ADP + H+ | cytosol | - | k141_493_100 | -